One subsystem of 1288121.0 (lanl/friendlyNets), a genome-scale metabolic model of Alistipes senegalensis: 9 reactions and 11 genes.
The model file names no subsystems; reactions are grouped by the subsystem or pathway that their identifiers have in BiGG, VMH, KEGG or MetaCyc, so a group may be only a fragment of its pathway.

reaction | equation | compartment | EC | gene rule | PMID
ATP:D-tagatose-6-phosphate 1-phosphotransferase | D-Tagatose 6-phosphate + ATP → D-Tagatose 1,6-biphosphate + ADP + H+ | cytosol | 2.7.1.11, 2.7.1.144, 2.7.1.56 | UEA86532.1 | -
UDPglucose 4-epimerase | UDP-glucose ⇌ UDP-galactose | cytosol | 5.1.3.2 | UEA85803.1 | -
N-Acetyl-D-galactosamine 6-phosphate amidohydrolase | N-Acetyl-D-galactosamine 6-phosphate + H2O ⇌ D-Galactosamine 6-phosphate + Acetate | cytosol | 3.5.1.25 | UEA85791.1 | -
a-galactosidase (stachyose) | Stachyose + H2O → Galactose + Melitose | cytosol | 3.2.1.22 | UEA86860.1 or UEA86562.1 or UEA87092.1 or UEA86873.1 or UEA86872.1 or UEA85954.1 | -
melibiose galactohydrolase | Melibiose + H2O ⇌ D-Glucose + Galactose | cytosol | 3.2.1.22 | UEA86860.1 or UEA86562.1 or UEA87092.1 or UEA86873.1 or UEA86872.1 or UEA85954.1 | -
ATP:D-galactose 1-phosphotransferase | ATP + Galactose → D-Galactose 1-phosphate + ADP + H+ | cytosol | 2.7.1.6 | UEA86820.1 | -
Raffinose galactohydrolase | Melitose + H2O → Sucrose + Galactose | cytosol | 3.2.1.22 | UEA86860.1 or UEA86562.1 or UEA87092.1 or UEA86873.1 or UEA86872.1 or UEA85954.1 | -
sucrose glucohydrolase | Sucrose + H2O → D-Glucose + D-Fructose | cytosol | 3.2.1.10, 3.2.1.20, 3.2.1.48 | UEA85873.1 | -
rxn03838 | Manninotriose + H2O → Galactose + Melibiose | cytosol | 3.2.1.22 | UEA86860.1 or UEA86562.1 or UEA87092.1 or UEA86873.1 or UEA86872.1 or UEA85954.1 | -

Genes: UEA86532.1, UEA85803.1, UEA85873.1, UEA86860.1, UEA86562.1, UEA87092.1, UEA86873.1, UEA86872.1, UEA85954.1, UEA85791.1, UEA86820.1

Subsystem: Galactose metabolism